Bacteroides_thetaiotaomicron_VPI-5482_SEED_model (Waschina/gapseqEval): genome-scale metabolic model of Bacteroides thetaiotaomicron
File GCF_000011065_1.sbml in the GitHub repository Waschina/gapseqEval.

The model has 1161 reactions, 1279 metabolites and 704 genes. Metabolites by compartment: cytosol_0 1157, extracellular_0 122.
The model file names no subsystems; reactions are grouped by the subsystem or pathway that their identifiers have in BiGG, VMH, KEGG or MetaCyc, so a group may be only a fragment of its pathway.

Subsystems (reactions, genes):
- Reactions with no subsystem: 302, 274
- Transport: 69, 50
- Exchange and demand reactions: 64, 0
- Purine metabolism: 58, 40
- Pyrimidine metabolism: 56, 37
- Fatty acid biosynthesis: 21, 14
- Arginine and proline metabolism: 20, 18
- Amino sugar and nucleotide sugar metabolism: 19, 27
- Glycine, serine and threonine metabolism: 19, 25
- Glycolysis / Gluconeogenesis: 18, 24
- Porphyrin and chlorophyll metabolism: 18, 8
- Alanine, aspartate and glutamate metabolism: 18, 27
- Phenylalanine, tyrosine and tryptophan biosynthesis: 18, 17
- Lipopolysaccharide biosynthesis: 18, 14
- Pentose and glucuronate interconversions: 16, 28
- Fructose and mannose metabolism: 15, 20
- Histidine metabolism: 15, 12
- Cysteine and methionine metabolism: 14, 16
- Starch and sucrose metabolism: 14, 33
- Terpenoid backbone biosynthesis: 14, 9
- Nicotinate and nicotinamide metabolism: 14, 17
- Pentose phosphate pathway: 14, 20
- Folate biosynthesis: 13, 13
- Galactose metabolism: 13, 24
- Ubiquinone and other terpenoid-quinone biosynthesis: 13, 9
- Vitamin B6 metabolism: 12, 8
- One carbon pool by folate: 12, 9
- Pantothenate and CoA biosynthesis: 11, 11
- Citrate cycle (TCA cycle): 10, 11
- Propanoate metabolism: 10, 13
- Pyruvate metabolism: 10, 15
- Riboflavin metabolism: 9, 6
- Glycerophospholipid metabolism: 8, 11
- Valine, leucine and isoleucine biosynthesis: 8, 6
- Peptidoglycan biosynthesis: 7, 5
- Streptomycin biosynthesis: 7, 16
- Thiamine metabolism: 7, 9
- Lysine biosynthesis: 7, 4
- Glyoxylate and dicarboxylate metabolism: 7, 8
- Primary bile acid biosynthesis: 6, 10
- Inositol phosphate metabolism: 6, 4
- Valine, leucine and isoleucine degradation: 6, 4
- Sphingolipid metabolism: 5, 41
- Methane metabolism: 5, 10
- D-Glutamine and D-glutamate metabolism: 5, 4
- Naphthalene degradation: 5, 1
- Tryptophan metabolism: 5, 5
- beta-Alanine metabolism: 4, 7
- Ascorbate and aldarate metabolism: 4, 9
- Atrazine degradation: 4, 2
- Glutathione metabolism: 4, 3
- Phenylalanine metabolism: 3, 4
- Taurine and hypotaurine metabolism: 3, 3
- Geraniol degradation: 3, 1
- Retinol metabolism: 3, 1
- Carbon fixation in photosynthetic organisms: 3, 5
- Aminobenzoate degradation: 3, 5
- Isoquinoline alkaloid biosynthesis: 3, 1
- Lysine degradation: 3, 3
- Drug metabolism - other enzymes: 3, 4
- Limonene and pinene degradation: 2, 1
- Biosynthesis of 12-, 14- and 16-membered macrolides: 2, 1
- Phosphonate and phosphinate metabolism: 2, 2
- Carbon fixation pathways in prokaryotes: 2, 3
- Steroid biosynthesis: 2, 1
- Arachidonic acid metabolism: 2, 1
- Ether lipid metabolism: 2, 1
- Cyanoamino acid metabolism: 2, 2
- superpathway of chorismate metabolism: 2, 1
- Polycyclic aromatic hydrocarbon degradation: 2, 1
- Nitrogen metabolism: 2, 2
- Butanoate metabolism: 2, 6
- sophoraflavanone G biosynthesis: 2, 4
- Biotin metabolism: 2, 2
- D-Alanine metabolism: 2, 1
- aerobic respiration I (cytochrome c): 2, 3
- Carotenoid biosynthesis: 2, 2
- Zeatin biosynthesis: 2, 1
- long-chain fatty acid activation: 2, 5
- Lipid A-core biosynthesis (E. coli K-12): 2, 0
- methylglyoxal degradation VI: 1, 1
- superpathway of purines degradation in plants: 1, 1
- superpathway of (Kdo)2-lipid A biosynthesis: 1, 2
- 2-deoxy-D-glucose 6-phosphate degradation: 1, 1
- pyruvate fermentation to opines: 1, 1
- L-proline biosynthesis II (from arginine): 1, 2
- fructan biosynthesis: 1, 1
- citrate lyase activation: 1, 1
- Clavulanic acid biosynthesis: 1, 1
- Lipoic acid metabolism: 1, 1
- succinoglycan biosynthesis: 1, 1
- Indole alkaloid biosynthesis: 1, 1
- Phenylpropanoid biosynthesis: 1, 5
- rubber biosynthesis: 1, 1
- Polyketide sugar unit biosynthesis: 1, 3
- heterolactic fermentation: 1, 1
- superpathway of phospholipid biosynthesis II (plants): 1, 1
- ATP biosynthesis: 1, 5
- Stilbenoid, diarylheptanoid and gingerol biosynthesis: 1, 1
- Caprolactam degradation: 1, 1
- superpathway of methylglyoxal degradation: 1, 1
- lactose degradation II: 1, 29
- acetoin degradation: 1, 3
- Benzoate degradation: 1, 1
- L-lysine biosynthesis V: 1, 1
- Sesquiterpenoid and triterpenoid biosynthesis: 1, 1
- superpathway of cytosolic glycolysis (plants), pyruvate dehydrogenase and TCA cycle: 1, 2
- Styrene degradation: 1, 1
- sedoheptulose bisphosphate bypass: 1, 3
- Glycosphingolipid biosynthesis - ganglio series: 1, 29
- L-cysteine degradation III: 1, 1
- pentose phosphate pathway (oxidative branch) I: 1, 1
- Monoterpenoid biosynthesis: 1, 2
- 2'-deoxymugineic acid phytosiderophore biosynthesis: 1, 2
- L-isoleucine degradation I: 1, 0
- L-leucine degradation I: 1, 0
- heptadecane biosynthesis: 1, 0

Biomass reaction GramNegativeBiomass auto biomass: 0.219088 L-Glutamine + 0.246697 L-Arginine + 0.00309647 Putrescine + 0.00309647 Co2+ + 0.211073 L-Threonine + 0.375389 L-Leucine + 0.179456 L-Serine + 0.200831 L-Asparagine + 0.0472019 L-Tryptophan + 0.00309647 TPP + 0.00309647 NADP + 0.00309647 Tetrahydrofolate + 0.00309647 Ca2+ + 0.00309647 S-Adenosyl-L-methionine + 0.154519 L-Phenylalanine + 0.0182969 dATP + 0.010648 Dianteisoheptadecanoylphosphatidylglycerol + 0.00309647 Mg + 0.00309647 Mn2+ + 35.5403 H2O + 0.010648 Dianteisoheptadecanoylphosphatidylethanolamine + 0.010648 Isoheptadecanoylcardiolipin (B. subtilis) + 0.010648 phosphatidylethanolamine dioctadecanoyl + 0.010648 Diisoheptadecanoylphosphatidylglycerol + 0.00309647 Siroheme + 0.00309647 Cl- + 0.00309647 K+ + 0.010648 Diisoheptadecanoylphosphatidylethanolamine + 0.50987 Glycine + 0.200831 L-Aspartate + 0.241799 L-Isoleucine + RNA transcription + 0.00309647 Cu2+ + 0.0250106 Peptidoglycan polymer (n subunits) + 0.0841036 CTP + 0.0250106 core oligosaccharide lipid A + 0.352233 L-Valine + 0.00309647 Sulfate + 40.1102 ATP + 0.0137467 dCTP + 0.285438 L-Lysine + 0.010648 Anteisoheptadecanoylcardiolipin (B. subtilis) + 0.00309647 Pyridoxal phosphate + 0.00309647 fe3 + 0.00309647 Menaquinone 8 + 0.219088 L-Glutamate + 0.010648 Stearoylcardiolipin (B. subtilis) + 0.135407 GTP + 0.00309647 Spermidine + 0.00309647 Heme + 0.00309647 GSH + 0.010648 Phosphatidylglycerol dioctadecanoyl + 0.00309647 Zn2+ + 0.00309647 FAD + 0.00309647 Calomide + 0.184355 L-Proline + 0.00309647 Riboflavin + 0.00309647 CoA + 0.00309647 NAD + 0.127801 L-Methionine + 0.120677 L-Tyrosine + 0.0761465 L-Cysteine + 0.0792636 L-Histidine + 0.00309647 ACP + 0.00309647 10-Formyltetrahydrofolate + 0.427934 L-Alanine + 0.0182969 TTP + 0.00309647 2-Demethylmenaquinone 8 + 0.0137467 dGTP + 0.00309647 Fe2+ + 0.0250106 Bactoprenyl diphosphate + 0.00309647 Ubiquinone-8 + DNA replication + 0.0908319 UTP + Protein biosynthesis + 0.00309647 5-Methyltetrahydrofolate => 0.00309647 apo-ACP + 0.0250106 Peptidoglycan polymer (n-1 subunits) + 0.484605 PPi + 40 H+ + 0.00309647 Cobinamide + Biomass + 39.9969 Phosphate + 0.00309647 Dimethylbenzimidazole + 40 ADP